Transport, extracellular in Saccharomyces cerevisiae S288C
Subsystem of Results_151012_glucose_0.25_iMM904_NADcorrected_1127_FTHFLm_YPD (tlawrence3/Tasmanian-Devil), a genome-scale metabolic model of Saccharomyces cerevisiae S288C. It holds 71 reactions and 32 genes.
The model file names no subsystems; reactions are grouped by the subsystem or pathway that their identifiers have in BiGG, VMH, KEGG or MetaCyc, so a group may be only a fragment of its pathway.

reaction | equation | compartment | EC | gene rule | PMID
R_2HBt2: 2 hydroxybutyrate cotransport with proton | 2_Hydroxybutyrate [extracellular space] + H [extracellular space] ⇌ 2_Hydroxybutyrate [cytosol] + H [cytosol] | several | - | - | -
R_2MBACt: 2 methylbutyl transport  extracellular | 2 methylbutyl acetate [cytosol] → 2 methylbutyl acetate [extracellular space] | several | - | - | -
R_2MBALDt: 2 Methylbutanal transport  extracellular | 2_methylbutyraldehyde [cytosol] ⇌ 2_methylbutyraldehyde [extracellular space] | several | - | - | -
R_2MBTOHt: 2 methyl 1 butanol transport  extracellular | 2 methyl 1 butanol [cytosol] ⇌ 2 methyl 1 butanol [extracellular space] | several | - | - | -
R_2MPPALt: 2 methylpropanal transport  extracellular | 2_methylpropanal [cytosol] ⇌ 2_methylpropanal [extracellular space] | several | - | - | -
R_2PHETOHt: 2 phenylethanol reversible transport | 2_phenylethanol [extracellular space] ⇌ 2_phenylethanol [cytosol] | several | - | - | -
R_3C3HMPt: 2 Isopropylmalate transport  diffusion | 3 Carboxy 3 hydroxy 4 methylpentanoate [cytosol] ⇌ 3 Carboxy 3 hydroxy 4 methylpentanoate [extracellular space] | several | - | - | -
R_3MBALDt: 3 methylbutanal transport  extracellular | 3_Methylbutanal [cytosol] ⇌ 3_Methylbutanal [extracellular space] | several | - | - | -
R_3MOPt: 3mop reversible trasport | S 3 Methyl 2 oxopentanoate [extracellular space] ⇌ S 3 Methyl 2 oxopentanoate [cytosol] | several | - | - | -
R_ABTt: L arabinitol transport via passive diffusion | L_Arabinitol [extracellular space] ⇌ L_Arabinitol [cytosol] | several | - | - | -
R_ACALDt: Acetaldehyde reversible transport | Acetaldehyde [extracellular space] ⇌ Acetaldehyde [cytosol] | several | - | - | -
R_ACESt: Acetic ester transport  extracellular | Acetic_ester [cytosol] → Acetic_ester [extracellular space] | several | - | - | -
R_ACt2r: Acetate reversible transport via proton symport | Acetate [extracellular space] + H [extracellular space] ⇌ Acetate [cytosol] + H [cytosol] | several | - | BPH1 | -
R_ADEt2: Adenine transport in via proton symport | Adenine [extracellular space] + H [extracellular space] → Adenine [cytosol] + H [cytosol] | several | - | FCY2 or FCY21 or FCY22 or TPN1 | -
R_ARAB_Lt: L arabinoase extracellular transport | L_Arabinose [extracellular space] ⇌ L_Arabinose [cytosol] | several | - | - | -
R_ATPS: ATPase  cytosolic | ATP [cytosol] + H2O [cytosol] → ADP [cytosol] + H [extracellular space] + Phosphate [cytosol] | several | 3.6.1.15, 3.6.1.3, 3.6.1.5 | (PMP1 and PMP2 and PMA1) or (PMP1 and PMP2 and PMA2) | -
R_CITt2r: Citrate reversible transport via symport | Citrate [extracellular space] + H [extracellular space] ⇌ Citrate [cytosol] + H [cytosol] | several | - | - | -
R_CO2t: CO2 transporter via diffusion | CO2 [extracellular space] ⇌ CO2 [cytosol] | several | - | - | -
R_DADNt2: Deoxyadenosine transport in via proton symport | Deoxyadenosine [extracellular space] + H [extracellular space] → Deoxyadenosine [cytosol] + H [cytosol] | several | - | - | -
R_DCYTt2: Deoxycytidine transport in via proton symport | Deoxycytidine [extracellular space] + H [extracellular space] → Deoxycytidine [cytosol] + H [cytosol] | several | - | - | -
R_DGSNt2: Deoxyguanosine transport in via proton symport | Deoxyguanosine [extracellular space] + H [extracellular space] → Deoxyguanosine [cytosol] + H [cytosol] | several | - | - | -
R_DINSt2: Deoxyinosine transport in via proton symport | Deoxyinosine [extracellular space] + H [extracellular space] → Deoxyinosine [cytosol] + H [cytosol] | several | - | - | -
R_DTTPt: DTTP reversible uniport | dTTP [extracellular space] ⇌ dTTP [cytosol] | several | - | - | -
R_DURIt2: Deoxyuridine transport in via proton symport | Deoxyuridine [extracellular space] + H [extracellular space] → Deoxyuridine [cytosol] + H [cytosol] | several | - | - | -
R_ETHAt: Ethanolamine transport via diffusion  extracellular | Ethanolamine [extracellular space] ⇌ Ethanolamine [cytosol] | several | - | - | -
R_ETOHt: Ethanol reversible transport | Ethanol [extracellular space] ⇌ Ethanol [cytosol] | several | - | - | -
R_FORt: Formate transport via diffusion | Formate [extracellular space] ⇌ Formate [cytosol] | several | - | - | -
R_GAM6Pt: D glucosamine 6 phosphate reversible uniport | D Glucosamine 6 phosphate [extracellular space] ⇌ D Glucosamine 6 phosphate [cytosol] | several | - | - | -
R_GCALDt: Glycoaldehydye reversible transport | Glycolaldehyde [extracellular space] ⇌ Glycolaldehyde [cytosol] | several | - | - | -
R_GLCt1: Glucose transport  uniport | D_Glucose [extracellular space] → D_Glucose [cytosol] | several | - | HXT4 or GAL2 or HXT11 or STL1 or HXT1 or HXT13 or HXT15 or HXT16 or HXT10 or HXT17 or HXT2 or HXT3 or HXT5 or HXT6 or HXT7 or HXT8 or HXT9 | -
R_GLXt: Glyoxylate transport | Glyoxylate [cytosol] ⇌ Glyoxylate [extracellular space] | several | - | - | -
R_GSNt2: Guanosine transport in via proton symport | Guanosine [extracellular space] + H [extracellular space] → Guanosine [cytosol] + H [cytosol] | several | - | - | -
R_GTHOXti: Oxidized glutathione irreversible uniport | Oxidized_glutathione [extracellular space] → Oxidized_glutathione [cytosol] | several | - | - | -
R_GUAt2r: Guanine reversible transport via proton symport | Guanine [extracellular space] + H [extracellular space] ⇌ Guanine [cytosol] + H [cytosol] | several | - | FCY2 or FCY21 or FCY22 or TPN1 | -
R_H2Ot: H2O transport via diffusion | H2O [extracellular space] ⇌ H2O [cytosol] | several | - | AQY1 or AQY2 | -
R_HDCAt: Hexadecanoate  n C160  transport in via uniport | Hexadecanoate n C160 [extracellular space] → Hexadecanoate n C160 [cytosol] | several | - | - | -
R_HDCEAt: Hexadecenoate  n C161  transport in via uniport | Hexadecenoate n C161 [extracellular space] → Hexadecenoate n C161 [cytosol] | several | - | - | -
R_HXANt2r: Hypoxanthine reversible transport via proton symport | H [extracellular space] + Hypoxanthine [extracellular space] ⇌ H [cytosol] + Hypoxanthine [cytosol] | several | - | - | -
R_IAMACt: Isoamyl acetate transport  extracellular | isoamyl_acetate [cytosol] → isoamyl_acetate [extracellular space] | several | - | - | -
R_IAMOHt: Isoamyl alcohol transport  extracellular | Isoamyl_alcohol [cytosol] ⇌ Isoamyl_alcohol [extracellular space] | several | - | - | -
R_IBUTACt: Isobutyl acetate transport  extracellular | isobutyl_acetate [cytosol] → isobutyl_acetate [extracellular space] | several | - | - | -
R_IBUTOHt: Isobutyl alcohol transport  extracellular | isobutyl_alcohol [cytosol] ⇌ isobutyl_alcohol [extracellular space] | several | - | - | -
R_IND3ETHt: Tryptophol transport  extracellular | Indole 3 ethanol [cytosol] ⇌ Indole 3 ethanol [extracellular space] | several | - | - | -
R_MELIBt2: Melibiose transport in via symport | H [extracellular space] + Melibiose [extracellular space] → H [cytosol] + Melibiose [cytosol] | several | - | - | -
R_NADPt: NADP transporter | Nicotinamide adenine dinucleotide phosphate [cytosol] ⇌ Nicotinamide adenine dinucleotide phosphate [extracellular space] | several | - | - | -
R_NH4t: Ammonia reversible transport | Ammonium [extracellular space] ⇌ Ammonium [cytosol] | several | - | MEP1 or MEP2 or MEP3 | -
R_NH4ti: Ammonia transport  efflux  cytosol to extracellular | Ammonium [cytosol] → Ammonium [extracellular space] | several | - | ATO3 | -
R_NMNTP: Nmntp | H [extracellular space] + NMN [extracellular space] → H [cytosol] + NMN [cytosol] | several | - | - | -
R_O2t: O2 transport  diffusion | O2 [extracellular space] ⇌ O2 [cytosol] | several | - | - | -
R_OAAt: Oxaloacetate transport | Oxaloacetate [cytosol] ⇌ Oxaloacetate [extracellular space] | several | 5.3.2.2 | - | -
R_OCDCAt: Octadecanoate  n C180  transport in via uniport | octadecanoate n C180 [extracellular space] → octadecanoate n C180 [cytosol] | several | - | - | -
R_OCDCEAt: Octadecenoate  n C181  transport in via uniport | octadecenoate n C181 [extracellular space] → octadecenoate n C181 [cytosol] | several | - | - | -
R_OCDCYAt: Octadecynoate  n C182  transport in via uniport | octadecadienoate n C182 [extracellular space] → octadecadienoate n C182 [cytosol] | several | - | - | -
R_PACALDt: Phenylacetaldehyde transport  extracellular | Phenylacetaldehyde [cytosol] ⇌ Phenylacetaldehyde [extracellular space] | several | - | - | -
R_PAPt: PAP reversible uniport | Adenosine 3 5 bisphosphate [extracellular space] ⇌ Adenosine 3 5 bisphosphate [cytosol] | several | - | - | -
R_PHEACt: Phenethyl acetate transport  extracellular | Phenethyl_acetate [cytosol] → Phenethyl_acetate [extracellular space] | several | - | - | -
R_PYRt: Pyruvate exchange  diffusion | Pyruvate [cytosol] → Pyruvate [extracellular space] | several | - | - | -
R_RIBt2: Ribose transport in via proton symporter | H [extracellular space] + D_Ribose [extracellular space] → H [cytosol] + D_Ribose [cytosol] | several | - | - | -
R_SBT_Dt: D sorbitol transport via passive diffusion | D_Sorbitol [extracellular space] ⇌ D_Sorbitol [cytosol] | several | - | - | -
R_SBT_Lt: L sorbitol transport via passive diffusion | L_Sorbitol [extracellular space] ⇌ L_Sorbitol [cytosol] | several | - | - | -
R_SRB_Lt: L sorbose reversible transport | L_Sorbose [extracellular space] ⇌ L_Sorbose [cytosol] | several | - | - | -
R_SUCCt2r: Succinate transport via proton symport | H [extracellular space] + Succinate [extracellular space] ⇌ H [cytosol] + Succinate [cytosol] | several | - | - | -
R_THYMt3r: Thymine reversible transport via proton antiport | H [extracellular space] + Thymine [cytosol] ⇌ H [cytosol] + Thymine [extracellular space] | several | - | - | -
R_TREt2: Trehalose transport in via proton symporter | H [extracellular space] + Trehalose [extracellular space] → H [cytosol] + Trehalose [cytosol] | several | - | - | -
R_TTDCAtr: Fatty acid transport | tetradecanoate n C140 [extracellular space] ⇌ tetradecanoate n C140 [cytosol] | several | - | - | -
R_XANt: Xanthine reversible transport | Xanthine [extracellular space] ⇌ Xanthine [cytosol] | several | - | - | -
R_XTSNt2: Xanthosine transport in via proton symport | H [extracellular space] + Xanthosine [extracellular space] → H [cytosol] + Xanthosine [cytosol] | several | - | - | -
R_XYLTt: Xylitol transport via passive diffusion | Xylitol [extracellular space] ⇌ Xylitol [cytosol] | several | - | - | -
R_XYLt: D xylose reversible transport | D_Xylose [extracellular space] ⇌ D_Xylose [cytosol] | several | - | - | -
R_AKGMAL: Alpha ketoglutaratemalate transporter | 2_Oxoglutarate [cytosol] + L_Malate [extracellular space] ⇌ 2_Oxoglutarate [extracellular space] + L_Malate [cytosol] | several | - | - | -
R_AKGt2r: 2 oxoglutarate reversible transport via symport | 2_Oxoglutarate [extracellular space] + H [extracellular space] ⇌ 2_Oxoglutarate [cytosol] + H [cytosol] | several | - | - | -

Genes: BPH1, FCY2, FCY21, FCY22, TPN1, PMP1, PMP2, PMA1, PMA2, HXT4, GAL2, HXT11, STL1, HXT1, HXT13, HXT15, HXT16, HXT10, HXT17, HXT2, HXT3, HXT5, HXT6, HXT7, HXT8, HXT9, AQY1, AQY2, MEP1, MEP2, MEP3, ATO3